# ABC transporters - Aquimarina sp. AD10
KEGG pathway aqd02010
Organism: Aquimarina sp. AD10 (Prokaryotes > Bacteria > Bacteroidota > Aquimarina)
Derived from the reference map by orthology, which does not show that the pathway is active here.
Only part of this genome's gene assignments is listed here.
Class: Environmental Information Processing > Membrane transport

The ATP-binding cassette (ABC) transporters form one of the largest known protein families, and are widespread in bacteria, archaea, and eukaryotes. They couple ATP hydrolysis to active transport of a wide variety of substrates such as ions, sugars, lipids, sterols, peptides, proteins, and drugs. The structure of a prokaryotic ABC transporter usually consists of three components; typically two integral membrane proteins each having six transmembrane segments, two peripheral proteins that bind and hydrolyze ATP, and a periplasmic (or lipoprotein) substrate-binding protein. Many of the genes for the three components form operons as in fact observed in many bacterial and archaeal genomes. On the other hand, in a typical eukaryotic ABC transporter, the membrane spanning protein and the ATP-binding protein are fused, forming a multi-domain protein with the membrane-spanning domain (MSD) and the nucleotide-binding domain (NBD).

Interactions and regulation (reference wiring, genes placed by orthology)
* Molybdate is linked to the complex of modB + modA (relation type not given).
* Lipopolysaccharide is linked to the complex of lptB + D1816_06995 [lptF] (relation type not given).
* Phospholipid is linked to D1816_21880 [mlaF] (relation type not given).

Genes
* modB (D1816_15095): molybdate transport system permease protein [K02018]
* modA (D1816_15085): molybdate transport system substrate-binding protein [K02020]
* D1816_21880: ATP-binding cassette domain-containing protein [K02065]
* lptB (D1816_09880): lipopolysaccharide export system ATP-binding protein [K06861; EC 7.5.2.5]
* D1816_06995: YjgP/YjgQ family permease [K07091]
* D1816_18320: ABC transporter permease [K09811]
* D1816_10320: ATP-binding cassette domain-containing protein [K09812]
* D1816_18000: peptidase domain-containing ABC transporter [K20344]
